Alanine, aspartate and glutamate metabolism in Pseudomonas putida
Subsystem of 303.754 (emmamglass/ProbioticsAndWomensHealth), a genome-scale metabolic model of Pseudomonas putida. It holds 21 reactions and 44 genes.
The model file names no subsystems; reactions are grouped by the subsystem or pathway that their identifiers have in BiGG, VMH, KEGG or MetaCyc, so a group may be only a fragment of its pathway.
Identifiers like sted:SPTER_16400 are KEGG genes, often of other species, which seem to stand in for this genome's matching genes.

1. 2-Oxosuccinamate amidohydrolase (rxn24177_c), EC 3.5.1.-, 3.5.1.3
   2-Oxosuccinamate + H2O <=> NH3 + Oxaloacetate  (cytosol)
   Genes: sted:SPTER_16400 or ded:DHBDCA_p699 or ppuh:B479_04795 or hgn:E6W36_08880

2. 2-oxoglutarate-glutamate aminotransferase (rxn30355_c), EC 2.6.1.1
   2-Oxoglutarate + L-Aspartate <=> L-Glutamate + Oxaloacetate  (cytosol)
   Genes: tro:trd_A0452

3. GOGAT (rxn27889_c), EC 1.4.1.13
   2 L-Glutamate + NADP <=> 2-Oxoglutarate + L-Glutamine + NADPH + H+  (cytosol)
   Genes: ppt:PPS_4921 or ppt:PPS_4920

4. Glutamate Dehydrogenase 2 (rxn27887_c), EC 1.4.1.3, 1.4.1.4
   H2O + NADP + L-Glutamate <=> NH3 + NADPH + 2-Oxoglutarate + H+  (cytosol)
   Genes: ppt:PPS_4921 or ppt:PPS_4920 or ppuh:B479_03810

5. Gaba Transaminase (rxn27867_c), EC 2.6.1.19
   2-Oxoglutarate + GABA <=> 4-Oxobutanoate + L-Glutamate  (cytosol)
   Genes: ppuh:B479_01500 or ppuh:B479_17460

6. Glutamate-Ammonia Ligase (rxn19836_c), EC 6.3.1.2
   ATP + NH3 + L-Glutamate => ADP + Phosphate + L-Glutamine + H+  (cytosol)
   Genes: ppt:PPS_2779 or ppuh:B479_24710 or ppt:PPS_5036 or ppuh:B479_19335 or ppuh:B479_15670 or ppuh:B479_25455 or ppuh:B479_26230 or ppuh:B479_11380 or pen:PSEEN2565

7. GLUN (rxn30680_c), EC 3.5.1.2, 3.5.1.38, 6.3.5.4
   H2O + L-Glutamine => NH3 + L-Glutamate  (cytosol)
   Genes: ppt:PPS_4570 or hht:F506_08165 or ppuh:B479_22960 or haxi:HAALTHF_04080n or ppuh:B479_09975 or ppuh:B479_10655

8. ALT (rxn38029_c), EC 2.6.1.2
   2-Oxoglutarate + L-Alanine <=> Pyruvate + L-Glutamate  (cytosol)
   Genes: nei:BG910_00260 or lhk:LHK_02491 or ppt:PPS_1509

9. Glucosamine--Fructose-6-Phosphate Aminotransferase (Isomerizing) (rxn32371_c), EC 2.6.1.16
   L-Glutamine + D-fructose-6-phosphate <=> L-Glutamate + D-Glucosamine phosphate  (cytosol)
   Genes: ppuh:B479_00145 or red:roselon_00100

10. (S)-1-Pyrroline-5-Carboxylate:Nadp+ Oxidoreductase (rxn33563_c), EC 1.5.1.12
   2 H2O + NADP + 1-Pyrroline-5-carboxylate <=> NADPH + L-Glutamate + H+  (cytosol)
   Genes: ppuh:B479_24180

11. 1-Pyrroline-5-Carboxylate Dehydrogenase (rxn32901_c), EC 1.5.1.12
   2 H2O + NAD + 1-Pyrroline-5-carboxylate <=> NADH + L-Glutamate + H+  (cytosol)
   Genes: ppuh:B479_24180

12. L-Glutamate:NAD+ oxidoreductase (deaminating) (rxn19827_c), EC 1.4.1.2, 1.4.1.3, 1.4.1.4
   H2O + NAD + L-Glutamate <=> NADH + NH3 + 2-Oxoglutarate + H+  (cytosol)
   Genes: ppuh:B479_08015

13. 2-Oxoglutaramate amidohydrolase (rxn31885_c), EC 3.5.1.-, 3.5.1.111, 3.5.1.3
   2-Oxoglutaramate + H2O <=> NH3 + 2-Oxoglutarate  (cytosol)
   Genes: sted:SPTER_16400 or ded:DHBDCA_p699 or ppuh:B479_04795 or hgn:E6W36_08880

14. AS (rxn38046_c), EC 6.3.5.4
   H2O + ATP + L-Aspartate + L-Glutamine => PPi + AMP + L-Glutamate + 2 H+ + L-Asparagine  (cytosol)
   Genes: ppuh:B479_06750 or brn:D1F64_16755

15. ASNN (rxn30618_c), EC 3.5.1.1, 3.5.1.38
   L-Asparagine + H2O => L-Aspartate + NH3  (cytosol)
   Genes: slau:SLA_1544 or ppuh:B479_02965 or hht:F506_08165 or ppuh:B479_20540 or ppuh:B479_09975

16. L-ASPARTATE-OXIDASE-RXN (rxn32053_c), EC 1.4.3.16, 1.4.3.2
   H2O + O2 + L-Aspartate => NH3 + H2O2 + Oxaloacetate  (cytosol)
   Genes: ppt:PPS_4224

17. L-Aspartate ammonia-lyase (rxn00347_c), EC 3.5.1.38, 4.3.1.1
   L-Aspartate <=> NH3 + Fumarate  (cytosol)
   Genes: ppud:DW66_5758

18. 2-(Nomega-L-arginino)succinate arginine-lyase (fumarate-forming) (rxn27716_c), EC 4.3.2.1
   L-Argininosuccinate <=> L-Arginine + Fumarate  (cytosol)
   Genes: cbol:CGC65_22565 or ppuh:B479_01300

19. ARGSS (rxn27717_c), EC 6.3.4.5
   ATP + L-Aspartate + Citrulline => PPi + AMP + 2 H+ + L-Argininosuccinate  (cytosol)
   Genes: ppt:PPS_4167

20. Succinate-Semialdehyde Dehydrogenase (Nad(P)+) (rxn32195_c), EC 1.2.1.16, 1.2.1.79
   H2O + NADP + 4-Oxobutanoate <=> NADPH + Succinate + 2 H+  (cytosol)
   Genes: ppuh:B479_01495 or ppuh:B479_13530

21. Succinate-semialdehyde dehydrogenase (rxn31894_c), EC 1.2.1.16, 1.2.1.24
   H2O + NAD + 4-Oxobutanoate <=> NADH + Succinate + 2 H+  (cytosol)
   Genes: ppuh:B479_01495 or ppuh:B479_13530